menaquinol-4 biosynthesis I in an organism or community that the file does not name
Subsystem of filtered-Reactions.tbl (DriesClose/Validation-PaRMMoSaHN), a genome-scale metabolic model of an organism or community that the file does not name. It holds 3 reactions and 1 gene.

1. rxn04674 (rxn04674_c0), EC 2.1.1.163
   S-Adenosyl-L-methionine + Demethylphylloquinone → H+ + S-Adenosyl-homocysteine + Vitamin K1  (cytosol)
   Genes: KDHFCO_03975

2. S-adenosylmethione:2-demthylmenaquinole methyltransferase (menaquinone 8) (rxn08130_c0), EC 2.1.1.163
   S-Adenosyl-L-methionine + 2-Demethylmenaquinol 8 → H+ + S-Adenosyl-homocysteine + Menaquinol 8  (cytosol)
   Genes: KDHFCO_03975

3. RXN-9220 (rxn25456_c0), EC 2.1.1.163
   S-Adenosyl-L-methionine + 2-[(2E,6E,10E,14E,18E)-3,7,11,15,19,23-hexamethyltetracosa-2,6,10,14,18,22-hexaen-1-yl]naphthalene-1,4-diol → H+ + S-Adenosyl-homocysteine + Menaquinol6  (cytosol)
   Genes: KDHFCO_03975